Path2Models BMID000000140880: Glycerolipid metabolism
Organism: Pelobacter propionicus (strain DSM 2379)
5 reactions and 12 genes.
The model assigns no subsystems; reactions are grouped by the KEGG pathway of their KEGG reaction, so a group may be only a fragment of its pathway. Arrows are two-way because the pipeline did not curate directions.

reaction | equation | compartment | EC | gene rule | PMID
MNXR2756_i: ATP:(R)-glycerate 3-phosphotransferase | H(+) + 3-phospho-D-glycerate + ADP <-> D-glycerate + ATP | intracellular | 2.7.1.31 | Ppro_2915 or MetaCyc_GHL0_2964_MONOMER | -
MNXR7806_i: acyl-CoA:1-acyl-sn-glycerol-3-phosphate 2-O-acyltransferase | a 1,2-diacylglycerol-3-phosphate + CoA <-> 1-acyl-sn-glycerol 3-phosphate + acyl-CoA | intracellular | 2.3.1.51 | Ppro_0380 or Ppro_0909 or Ppro_2938 or MetaCyc_GHL0_383_MONOMER | -
MNXR6027_i: acyl-CoA:sn-glycerol-3-phosphate 1-O-acyltransferase | CoA + 1-acyl-sn-glycerol 3-phosphate <-> acyl-CoA + sn-glycerol 3-phosphate(2-) | intracellular | 2.3.1.15 | Ppro_1741 or Ppro_2642 or MetaCyc_GHL0_1773_MONOMER | -
MNXR1417_i: ATP:1,2-diacylglycerol 3-phosphotransferase | H(+) + a 1,2-diacylglycerol-3-phosphate + ADP <-> ATP + 1,2-diacyl-sn-glycerol | intracellular | 2.7.1.107 | Ppro_2035 or MetaCyc_GHL0_2796_MONOMER or MetaCyc_GHL0_3205_MONOMER | -
MNXR4097_i: 1,2-diacyl-sn-glycerol 3-phosphate phosphohydrolase | 1,2-diacyl-sn-glycerol + phosphate <-> a 1,2-diacylglycerol-3-phosphate + H2O | intracellular | 3.1.3.4, 3.1.3.81 | Ppro_2035 | -